A KEGG organism pathway
Organism: Leuconostoc sp. C2 (Prokaryotes > Bacteria > Bacilli > Leuconostoc)
Derived from the reference map by orthology, which does not show that the pathway is active here.

Reaction sequence 1:
Step 1: D-Fructose 6-phosphate => D-Glucosamine 6-phosphate. L-Glutamine + D-Fructose 6-phosphate <=> L-Glutamate + D-Glucosamine 6-phosphate (R00768, EC 2.6.1.16). Catalysed by glutamine---fructose-6-phosphate transaminase (isomerizing): LGMK_01170.
Step 2: D-Glucosamine 6-phosphate => alpha-D-Glucosamine 1-phosphate. alpha-D-Glucosamine 1-phosphate <=> D-Glucosamine 6-phosphate (R02060, EC 5.4.2.10). Catalysed by phosphoglucosamine mutase: glmM (LGMK_04045).
Step 3: alpha-D-Glucosamine 1-phosphate => N-Acetyl-alpha-D-glucosamine 1-phosphate. Acetyl-CoA + alpha-D-Glucosamine 1-phosphate <=> CoA + N-Acetyl-alpha-D-glucosamine 1-phosphate (R05332, EC 2.3.1.157). Catalysed by bifunctional UDP-N-acetylglucosamine pyrophosphorylase / glucosamine-1-phosphate N-acetyltransferase: LGMK_04395.
Step 4: N-Acetyl-alpha-D-glucosamine 1-phosphate => UDP-N-acetyl-alpha-D-glucosamine. UTP + N-Acetyl-alpha-D-glucosamine 1-phosphate <=> Diphosphate + UDP-N-acetyl-alpha-D-glucosamine (R00416, EC 2.7.7.23). Catalysed by bifunctional UDP-N-acetylglucosamine pyrophosphorylase / glucosamine-1-phosphate N-acetyltransferase: LGMK_04395.
Step 5: UDP-N-acetyl-alpha-D-glucosamine => UDP-N-acetyl-3-(1-carboxyvinyl)-D-glucosamine. Phosphoenolpyruvate + UDP-N-acetyl-alpha-D-glucosamine <=> UDP-N-acetyl-3-(1-carboxyvinyl)-D-glucosamine + Orthophosphate (R00660, EC 2.5.1.7). Catalysed by UDP-N-acetylglucosamine 1-carboxyvinyltransferase: LGMK_06635.
Step 6: UDP-N-acetyl-3-(1-carboxyvinyl)-D-glucosamine => UDP-N-acetylmuramate. UDP-N-acetylmuramate + NAD+ <=> UDP-N-acetyl-3-(1-carboxyvinyl)-D-glucosamine + NADH + H+ (R03191, EC 1.3.1.98). Catalysed by UDP-N-acetylmuramate dehydrogenase: murB (LGMK_04065). Alternatively: UDP-N-acetylmuramate + NADP+ <=> UDP-N-acetyl-3-(1-carboxyvinyl)-D-glucosamine + NADPH + H+ (R03192, EC 1.3.1.98). Catalysed by UDP-N-acetylmuramate dehydrogenase: murB.

Reaction sequence 2:
Step 1: D-Glucose 1-phosphate => dTDP-glucose. dTTP + D-Glucose 1-phosphate <=> Diphosphate + dTDP-glucose (R02328, EC 2.7.7.24). Catalysed by glucose-1-phosphate thymidylyltransferase: LGMK_03535, LGMK_03590.
Step 2: dTDP-glucose => dTDP-4-oxo-6-deoxy-D-glucose. dTDP-glucose <=> dTDP-4-oxo-6-deoxy-D-glucose + H2O (R06513, EC 4.2.1.46). Catalysed by dTDP-glucose 4,6-dehydratase: LGMK_03500, LGMK_03525.
Step 3: dTDP-4-oxo-6-deoxy-D-glucose <=> dTDP-4-dehydro-beta-L-rhamnose (R06514, EC 5.1.3.13). Catalysed by dTDP-4-dehydrorhamnose 3,5-epimerase: LGMK_03505, LGMK_03530.
Step 4: dTDP-4-dehydro-beta-L-rhamnose => dTDP-L-rhamnose. dTDP-L-rhamnose + NADP+ <=> dTDP-4-dehydro-beta-L-rhamnose + NADPH + H+ (R02777, EC 1.1.1.133). Catalysed by dTDP-4-dehydrorhamnose reductase: LGMK_03495, LGMK_03520.

Reaction sequence 3:
Step 1: alpha-D-Glucose => alpha-D-Glucose 6-phosphate. ATP + alpha-D-Glucose <=> ADP + alpha-D-Glucose 6-phosphate (R01786, EC 2.7.1.2). Catalysed by glucokinase: LGMK_03205.
Step 2: alpha-D-Glucose 6-phosphate => D-Glucose 1-phosphate. D-Glucose 1-phosphate <=> alpha-D-Glucose 6-phosphate (R00959, EC 5.4.2.2). Catalysed by phosphoglucomutase: LGMK_03760.
Step 3: D-Glucose 1-phosphate => UDP-glucose. UTP + D-Glucose 1-phosphate <=> Diphosphate + UDP-glucose (R00289, EC 2.7.7.9). Catalysed by UTP--glucose-1-phosphate uridylyltransferase: LGMK_03780.

Reaction sequence 4:
Step 1: alpha-D-Galactose => alpha-D-Galactose 1-phosphate. ATP + alpha-D-Galactose <=> ADP + alpha-D-Galactose 1-phosphate (R01092, EC 2.7.1.6). Catalysed by galactokinase: LGMK_01940.
Step 2: alpha-D-Galactose 1-phosphate => UDP-alpha-D-galactose. UDP-glucose + alpha-D-Galactose 1-phosphate <=> D-Glucose 1-phosphate + UDP-alpha-D-galactose (R00955, EC 2.7.7.12). Catalysed by UDPglucose--hexose-1-phosphate uridylyltransferase: LGMK_01935.

Reaction sequence 5:
Step 1: UDP-glucose <=> UDP-alpha-D-galactose (R00291, EC 5.1.3.2). Catalysed by UDP-glucose 4-epimerase: LGMK_05185.
Step 2: UDP-alpha-D-galactose <=> UDP-alpha-D-galactofuranose (R00505, EC 5.4.99.9). Catalysed by UDP-galactopyranose mutase: LGMK_03185.

Reaction sequence 6 (genes listed for only part of it):
Step 1: D-Ribulose 5-phosphate => D-Arabinose 5-phosphate. D-Arabinose 5-phosphate <=> D-Ribulose 5-phosphate (R01530, EC 5.3.1.13). Catalysed by arabinose-5-phosphate isomerase: LGMK_01815.
Step 2: D-Arabinose 5-phosphate => 3-Deoxy-D-manno-octulosonate 8-phosphate. 3-Deoxy-D-manno-octulosonate 8-phosphate + Orthophosphate <=> Phosphoenolpyruvate + D-Arabinose 5-phosphate + H2O (R03254, EC 2.5.1.55). Catalysed by 2-dehydro-3-deoxyphosphooctonate aldolase (KDO 8-P synthase): LGMK_01820.
Step 3: 3-Deoxy-D-manno-octulosonate 8-phosphate => 3-Deoxy-D-manno-octulosonate. Reaction R03350. No gene is listed for this step.
Step 4: 3-Deoxy-D-manno-octulosonate => CMP-3-deoxy-D-manno-octulosonate. Reaction R03351. No gene is listed for this step.

Further reactions:
- D-Fructose 6-phosphate <=> D-Mannose 6-phosphate. D-Mannose 6-phosphate <=> D-Fructose 6-phosphate (R00772, EC 5.3.1.8). Catalysed by mannose-6-phosphate isomerase: LGMK_04830.
- alpha-D-Glucose 6-phosphate <=> D-Fructose 6-phosphate (R13199, EC 5.3.1.9). Catalysed by glucose-6-phosphate isomerase: pgi (LGMK_07440).
- UDP-L-arabinose <=> UDP-L-arabinofuranose (R09009, EC 5.4.99.9). Catalysed by UDP-galactopyranose mutase: LGMK_03185.
- D-Fructose => D-Fructose 6-phosphate. ATP + D-Fructose <=> ADP + D-Fructose 6-phosphate (R00760, EC 2.7.1.4). Catalysed by fructokinase: LGMK_03080, LGMK_06655.

The pathway described above: Biosynthesis of nucleotide sugars - Leuconostoc sp. C2
KEGG pathway lec01250
Class: Pathway map

Modules complete in this genome:
- UDP-Glc biosynthesis, Glc => UDP-Glc (M00549)
- UDP-Gal biosynthesis, Gal => UDP-Gal (M00554)
- dTDP-L-Rha biosynthesis, Glc-1P => dTDP-L-Rha (M00793)
- UDP-GlcNAc biosynthesis, prokaryotes, Fru-6P => UDP-GlcNAc (M00909)
- UDP-MurNAc biosynthesis, Fru-6P => UDP-MurNAc (M00995)
- UDP-Galf biosynthesis, UDP-Glc => UDP-Galf (M01004)
